Organism: Homo sapiens
Category: Metabolite Pathway / Metabolic

Description:
A triglyceride (TG, triacylglycerol, TAG, or triacylglyceride) is an ester derived from glycerol and three fatty acids. Triglycerides are the main constituents of body fat in humans and other animals, as well as vegetable fat. They are also present in the blood to enable the bidirectional transference of adipose fat and blood glucose from the liver, and are a major component of human skin oils. (Wikipedia) De novo biosynthesis of triglycerides is also known as the phosphatidic acid pathway, and it is mainly associated with the liver and adipose tissue. All membrane-localized enzymes are coloured dark green in the image. First, dihydroxyacetone phosphate (or glycerone phosphate) from glycolysis is used by the cytosolic enzyme glycerol-3-phosphate dehydrogenase [NAD(+)] to synthesize sn-glycerol 3-phosphate. Second, the mitochondrial outer membrane enzyme glycerol-3-phosphate acyltransferase esterifies an acyl-group to the sn-1 position of sn-glycerol 3-phosphate to form 1-acyl-sn-glycerol 3-phosphate (lysophosphatidic acid or LPA). The next three steps are localized to the endoplasmic reticulum membrane. The enzyme 1-acyl-sn-glycerol-3-phosphate acyltransferase converts LPA into phosphatidic acid (1,2-diacyl-sn-glycerol 3-phosphate) by esterifying an acyl-group to the sn-2 position of the glycerol backbone. Next, magnesium-dependent phosphatidate phosphatase catalyzes the conversion of phosphatidic acid into diacylglycerol. Last, the enzyme diacylglycerol O-acyltransferase synthesizes triacylglycerol from diacylglycerol and a fatty acyl-CoA.

Reactions:
1. NADH + Dihydroxyacetone phosphate + Hydrogen Ion => NAD + Glycerol 3-phosphate; catalyst: Glycerol-3-phosphate dehydrogenase [NAD(+)], cytoplasmic (GPD1)
2. Isodocosanoyl-CoA + Glycerol 3-phosphate => Coenzyme A + LPA(i-22:0/0:0); catalyst: Glycerol-3-phosphate acyltransferase 1, mitochondrial (GPAM)
3. LPA(i-22:0/0:0) + Isodocosanoyl-CoA => Coenzyme A + PA(i-22:0/i-22:0); catalyst: 1-acyl-sn-glycerol-3-phosphate acyltransferase alpha (AGPAT1)
4. Water + PA(i-22:0/i-22:0) => DG(i-22:0/i-22:0/0:0) + Phosphate; catalyst: Phosphatidate phosphatase LPIN1 (LPIN1)
5. DG(i-22:0/i-22:0/0:0) + Anteisopentadecanoyl-CoA => Coenzyme A + TG(i-22:0/i-22:0/a-15:0); catalyst: Diacylglycerol O-acyltransferase 1 (DGAT1)

Linked pathways:
Glycolysis via Dihydroxyacetone phosphate

Proteins:
Glycerol-3-phosphate acyltransferase 1, mitochondrial (GPAM, Q9HCL2); Glycerol-3-phosphate dehydrogenase [NAD(+)], cytoplasmic (GPD1, P21695); 1-acyl-sn-glycerol-3-phosphate acyltransferase alpha (AGPAT1, Q99943); Diacylglycerol O-acyltransferase 1 (DGAT1, O75907); Phosphatidate phosphatase LPIN1 (LPIN1, Q14693)

Metabolites:
Anteisopentadecanoyl-CoA; Coenzyme A; DG(i-22:0/i-22:0/0:0); Dihydroxyacetone phosphate; Glycerol 3-phosphate; Hydrogen Ion; Isodocosanoyl-CoA; LPA(i-22:0/0:0); NAD; NADH; PA(i-22:0/i-22:0); Phosphate; TG(i-22:0/i-22:0/a-15:0); Water

References:
PMID 18238778, PMID 21873652, PMID 16214399, PMID 8944226, PMID 24549054, PMID 7772607, PMID 14702039, PMID 17974005

Pathway: De Novo Triacylglycerol Biosynthesis TG(i-22:0/i-22:0/a-15:0) (SMP0042405, PW043309)